Fatty acid activation in Actinomyces gerencseriae DSM 6844
Subsystem of EMBL GEMs Actinomyces gerencseriae DSM 6844, a genome-scale metabolic model of Actinomyces gerencseriae DSM 6844. It holds 6 reactions and 5 genes.
The model file names no subsystems; reactions are grouped by the subsystem or pathway that their identifiers have in BiGG, VMH, KEGG or MetaCyc, so a group may be only a fragment of its pathway.

- ATP + CoA + Hexadecanoate (n-C16:0) → AMP + Palmitoyl-CoA (n-C16:0CoA) + Diphosphate in the cytosol. Fatty acid  CoA ligase  hexadecanoate (EC 6.2.1.3), encoded by WP_026406378.1 or WP_026406479.1 or WP_026406480.1 or WP_084436216.1 or WP_084436325.1.
- ATP + CoA + Hexadecenoate (n-C16:1) → AMP + Hexadecenoyl-CoA (n-C16:1CoA) + Diphosphate in the cytosol. Fatty acid  CoA ligase  hexadecenoate, encoded by WP_026406479.1 or WP_026406480.1 or WP_084436325.1.
- ATP + CoA + Octadecanoate (n-C18:0) → AMP + Diphosphate + Stearoyl-CoA (n-C18:0CoA) in the cytosol. Fatty acid  CoA ligase  octadecanoate (EC 6.2.1.3), encoded by WP_084436325.1.
- ATP + CoA + Octadecenoate (n-C18:1) → AMP + Octadecenoyl-CoA (n-C18:1CoA) + Diphosphate in the cytosol. Fatty acid  CoA ligase  octadecenoate, encoded by WP_026406479.1 or WP_026406480.1 or WP_084436325.1.
- ATP + CoA + Arachidic acid → AMP + Diphosphate + Arachidyl coenzyme A in the cytosol. Fatty-acid--CoA ligase, encoded by WP_084436325.1.
- ATP + CoA + Octanoate (n-C8:0) → AMP + Octanoyl-CoA (n-C8:0CoA) + Diphosphate in the cytosol. Fatty-acid--CoA ligase (octanoate) (EC 6.2.1.3), encoded by WP_084436325.1.

Genes: WP_026406378.1, WP_026406479.1, WP_026406480.1, WP_084436216.1, WP_084436325.1